Synthesis and degradation of ketone bodies in Lactobacillus plantarum ZJ316
Subsystem of Path2Models BMID000000142548, a genome-scale metabolic model of Lactobacillus plantarum ZJ316. It holds 2 reactions and 2 genes.
The model assigns no subsystems; reactions are grouped by the KEGG pathway of their KEGG reaction, so a group may be only a fragment of its pathway. Arrows are two-way because the pipeline did not curate directions.

1. acetyl-CoA:acetoacetyl-CoA C-acetyltransferase (thioester-hydrolysing, carboxymethyl-forming) (MNXR2982_i), EC 2.3.3.10, 4.1.3.5
   H(+) + CoA + (3S)-3-hydroxy-3-methylglutaryl-CoA(5-) <-> acetoacetyl-CoA(4-) + H2O + acetyl-CoA(4-)  (intracellular)
   Genes: zj316_2024
   KEGG R01978

2. Acetoacetate carboxy-lyase (acetone-forming) (MNXR472_i), EC 4.1.1.4
   H(+) + acetoacetate <-> CO(2) + acetone  (intracellular)
   Genes: zj316_0277
   KEGG R01366

Genes: zj316_2024, zj316_0277